Organism: [Bacteroides] pectinophilus ATCC 43243
Category: Metabolite Pathway / Metabolic
Propagated by homology from SMP0653532

## Description
The metabolism of 1-Acyl-sn-glycero-3-phosphoethanolamine compounds represents a tightly coordinated sequence of biosynthetic and degradative processes that connect lipid metabolism with central carbon pathways such as glycolysis. The pathway typically begins with the formation of glycerol 3-phosphate, generated through the NADPH-dependent reduction of dihydroxyacetone phosphate (DHAP) by glycerol-3-phosphate dehydrogenase, linking the lipid pathway to glycolytic intermediates. This glycerol 3-phosphate then serves as a foundational scaffold for phospholipid biosynthesis. In the first acylation step, glycerol-3-phosphate acyltransferase transfers an acyl group from a corresponding acyl-CoA (such as lauroyl-, myristoyl-, or palmitoyl-CoA) to the sn-1 position, producing a lysophosphatidic acid (LysoPA) species. A second acyl chain, typically unsaturated, is added at the sn-2 position by 1-acylglycerol-3-phosphate O-acyltransferase, forming a fully acylated phosphatidic acid (PA). This PA is then activated by CDP-diglyceride synthetase using cytidine triphosphate (CTP) to yield CDP-diacylglycerol (CDP-DG), a key intermediate in the biosynthesis of phospholipids. Through the action of phosphatidylserine synthase, L-serine is incorporated to form phosphatidylserine (PS), which is subsequently decarboxylated by phosphatidylserine decarboxylase to produce phosphatidylethanolamine (PE). This PE can then undergo N-acylation of its ethanolamine headgroup, catalyzed by phospholipase A1, which transfers an additional acyl group (often saturated) from an acyl-CoA to form 1-Acyl-sn-glycero-3-phosphoethanolamine (N-acyl-PE). At this point, the N-acyl-PE molecule may function as a membrane-associated signaling or structural lipid. However, it can also be routed back into central metabolism. Glycerophosphoryl diester phosphodiesterase hydrolyzes the compound to yield 1-acyl-sn-glycerol 3-phosphate, ethanolamine, and a proton. The liberated ethanolamine is further catabolized by ethanolamine ammonia-lyase, which converts it into acetaldehyde and ammonia. Acetaldehyde is then oxidized by acetaldehyde dehydrogenase in the presence of NAD⁺ and Coenzyme A to form acetyl-CoA, a core metabolic intermediate that feeds directly into the TCA cycle or glycolysis via the acetyl-CoA.

Pathway: 2-Acyl-sn-glycero-3-phosphoglycerol (N-C14:0) metabolism (SMP0701190)